Gut microbiome atlas model msp_0654: Glycine, serine and threonine metabolism
Organism: Firmicutes bacterium CAG:103 (metagenomic species pangenome msp_0654)
18 reactions.
The model file names no subsystems; reactions are grouped by the subsystem or pathway that their identifiers have in BiGG, VMH, KEGG or MetaCyc, so a group may be only a fragment of its pathway.

reaction | equation | compartment | EC | gene rule | PMID
ATP:L-aspartate 4-phosphotransferase | ATP + L-Aspartate + H+ ⇌ ADP + 4-Phospho-L-aspartate | cytosol | 2.7.2.4 | - | -
L-Aspartate-4-semialdehyde:NADP+ oxidoreductase (phosphorylating) | NADP + Phosphate + L-Aspartate4-semialdehyde ⇌ NADPH + 4-Phospho-L-aspartate | cytosol | 1.2.1.11 | - | -
L-O-Phosphoserine phosphohydrolase | H2O + phosphoserine → Phosphate + L-Serine + H+ | cytosol | 3.1.3.3 | - | -
L-serine ammonia-lyase | L-Serine → NH3 + Pyruvate | cytosol | 4.2.1.13, 4.3.1.15, 4.3.1.17, 4.3.1.19 | - | -
5,10-Methylenetetrahydrofolate:glycine hydroxymethyltransferase | H2O + Glycine + 5-10-Methylenetetrahydrofolate ⇌ L-Serine + Tetrahydrofolate | cytosol | 2.1.2.1 | - | -
S-aminomethyldihydrolipoylprotein:(6S)-tetrahydrofolate | Tetrahydrofolate + S-Aminomethyldihydrolipoylprotein ⇌ NH3 + 5-10-Methylenetetrahydrofolate + Dihydrolipolprotein | cytosol | 2.1.2.10 | - | -
Sarcosine:oxygen oxidoreductase (demethylating) | H2O + O2 + Sarcosine → H2O2 + Glycine + Formaldehyde | cytosol | 1.5.3.1 | - | -
Glycine:2-oxoglutarate aminotransferase | 2-Oxoglutarate + Glycine ⇌ L-Glutamate + Glyoxalate | cytosol | 2.6.1.4 | - | -
3-Phosphoserine:2-oxoglutarate aminotransferase | 2-Oxoglutarate + phosphoserine ⇌ L-Glutamate + 3-Phosphonooxypyruvate | cytosol | 2.6.1.52 | - | -
L-2,4-diaminobutyrate:2-oxoglutarate 4-aminotransferase | L-Glutamate + L-Aspartate4-semialdehyde ⇌ 2-Oxoglutarate + L-2,4-Diaminobutyrate | cytosol | 2.6.1.76 | - | -
3-Phospho-D-glycerate:NAD+ 2-oxidoreductase | NADH + H+ + 3-Phosphonooxypyruvate → NAD + 3-Phosphoglycerate | cytosol | 1.1.1.95 | - | -
glycine:lipoylprotein oxidoreductase (decarboxylating and | Glycine + H+ + Lipoylprotein → CO2 + S-Aminomethyldihydrolipoylprotein | cytosol | 1.4.4.2 | - | -
L-Cystathionine Lysteine-lyase (deaminating) | H2O + Cystathionine ⇌ NH3 + L-Cysteine + 2-Oxobutyrate | cytosol | 4.4.1.1 | - | -
ATP:L-homoserine O-phosphotransferase | ATP + L-Homoserine → ADP + O-Phospho-L-homoserine | cytosol | 2.7.1.39 | - | -
O-Phospho-L-homoserine phospho-lyase (adding water) | H2O + O-Phospho-L-homoserine → Phosphate + H+ + L-Threonine | cytosol | 4.2.3.1, 4.2.99.2 | - | -
L-threonine ammonia-lyase | L-Threonine → NH3 + 2-Oxobutyrate | cytosol | 4.3.1.19 | - | -
choline dehydrogenase | NADH + H+ + Betaine aldehyde → NAD + Choline | cytosol | 1.1.1.1 | - | -
rxn12191 | NADPH + H+ + Betaine aldehyde → NADP + Choline | cytosol | 1.1.1.1 | - | -